Pathway: Lysine degradation - Lysinibacillus sp. Ag94
KEGG pathway lyq00310
Organism: Lysinibacillus sp. Ag94 (Prokaryotes > Bacteria > Bacilli > Lysinibacillus)
Derived from the reference map by orthology, which does not show that the pathway is active here.
Only part of this genome's gene assignments is listed here.
Class: Metabolism > Amino acid metabolism

Reactions
* Acetoacetyl-CoA => Acetyl-CoA. 2 Acetyl-CoA <=> CoA + Acetoacetyl-CoA (R00238, EC 2.3.1.9). Catalysed by acetyl-CoA C-acetyltransferase: MY533_01830.
* [Dihydrolipoyllysine-residue succinyltransferase] S-glutaryldihydrolipoyllysine => Glutaryl-CoA. Glutaryl-CoA + Enzyme N6-(dihydrolipoyl)lysine <=> CoA + [Dihydrolipoyllysine-residue succinyltransferase] S-glutaryldihydrolipoyllysine (R02571, EC 2.3.1.61). Catalysed by 2-oxoglutarate dehydrogenase E2 component (dihydrolipoamide succinyltransferase): odhB (MY533_10445).
* Enzyme N6-(dihydrolipoyl)lysine => Enzyme N6-(lipoyl)lysine. Enzyme N6-(dihydrolipoyl)lysine + NAD+ <=> Enzyme N6-(lipoyl)lysine + NADH + H+ (R07618, EC 1.8.1.4). Catalysed by dihydrolipoyl dehydrogenase: lpdA (MY533_03145), lpdA (MY533_03575), lpdA (MY533_13460).
* D-Lysine <=> 6-Amino-2-oxohexanoate. D-Lysine + 2-Oxo acid <=> 6-Amino-2-oxohexanoate + D-Amino acid (R02851, EC 2.6.1.21). Catalysed by D-alanine transaminase: dat (MY533_17165).
* 4-Trimethylammoniobutanal => 4-Trimethylammoniobutanoate. 4-Trimethylammoniobutanal + NAD+ + H2O <=> 4-Trimethylammoniobutanoate + NADH + H+ (R03283, EC 1.2.1.3). Catalysed by aldehyde dehydrogenase (NAD+): MY533_14965.
